Pathway: Lysine degradation - Brevibacillus sp. HD3.3A
KEGG pathway breh00310
Organism: Brevibacillus sp. HD3.3A (Prokaryotes > Bacteria > Bacilli > Brevibacillus)
Projected from a reference pathway through KEGG orthologs, so not all of it need apply to this organism.
Only part of this genome's gene assignments is listed here.
Class: Metabolism > Amino acid metabolism

Reactions:
5-Aminopentanoate <=> 5-Oxopentanoate. 5-Aminopentanoate + 2-Oxoglutarate <=> 5-Oxopentanoate + L-Glutamate (R02274, EC 2.6.1.48). Catalysed by 4-aminobutyrate aminotransferase / (S)-3-amino-2-methylpropionate transaminase / 5-aminovalerate transaminase: gabT (HP435_27910).
Crotonoyl-CoA => (S)-3-Hydroxybutanoyl-CoA. (S)-3-Hydroxybutanoyl-CoA <=> Crotonoyl-CoA + H2O (R03026, EC 4.2.1.17). Catalysed by enoyl-CoA hydratase: HP435_24495.
Acetoacetyl-CoA => Acetyl-CoA. 2 Acetyl-CoA <=> CoA + Acetoacetyl-CoA (R00238, EC 2.3.1.9). Catalysed by acetyl-CoA C-acetyltransferase: HP435_08485, HP435_11375, HP435_24475, HP435_26505, HP435_26710.
Enzyme N6-(dihydrolipoyl)lysine => Enzyme N6-(lipoyl)lysine. Enzyme N6-(dihydrolipoyl)lysine + NAD+ <=> Enzyme N6-(lipoyl)lysine + NADH + H+ (R07618, EC 1.8.1.4). Catalysed by dihydrolipoyl dehydrogenase: lpdA (HP435_07515), lpdA (HP435_12250), lpdA (HP435_15400), lpdA (HP435_16140), lpdA (HP435_28100).
L-Lysine <=> (3S)-3,6-Diaminohexanoate (R00461, EC 5.4.3.2). Catalysed by lysine 2,3-aminomutase: ablA (HP435_26720).
Acetoacetate + Butanoyl-CoA => Acetoacetyl-CoA. Butanoyl-CoA + Acetoacetate <=> Butanoic acid + Acetoacetyl-CoA (R01365, EC 2.8.3.9). Catalysed by acetate CoA/acetoacetate CoA-transferase beta subunit: HP435_11355.
D-Lysine <=> 6-Amino-2-oxohexanoate. D-Lysine + 2-Oxo acid <=> 6-Amino-2-oxohexanoate + D-Amino acid (R02851, EC 2.6.1.21). Catalysed by D-alanine transaminase: dat (HP435_11940).
